E_rectale_ATCC33656 (cumbof/muODE): TCA cycle IV (2-oxoglutarate decarboxylase)
Organism: an organism or community that the file does not name
15 reactions and 3 genes.

reaction | equation | compartment | EC | gene rule | PMID
acetyl-CoA:oxaloacetate C-acetyltransferase (thioester-hydrolysing) | H2O + Acetyl-CoA + Oxaloacetate -> H+ + CoA + Citrate | cytosol | 2.3.3.3, 2.3.3.16, 2.3.3.1 | NC_012781_1_1743 | -
citrate hydroxymutase | Citrate <-> Isocitrate | cytosol | 4.2.1.3 | NC_012781_1_17 | -
Isocitrate:NADP+ oxidoreductase (decarboxylating) | NADP + Isocitrate -> CO2 + NADPH + 2-Oxoglutarate | cytosol | 1.1.1.42 | NC_012781_1_1741 | -
Isocitrate:NADP+ oxidoreductase (decarboxylating) | NADP + Isocitrate <-> H+ + NADPH + Oxalosuccinate | cytosol | 1.1.1.42 | NC_012781_1_1741 | -
oxalosuccinate carboxy-lyase (2-oxoglutarate-forming) | H+ + Oxalosuccinate -> CO2 + 2-Oxoglutarate | cytosol | 1.1.1.42 | NC_012781_1_1741 | -
Isocitrate:NADP+ oxidoreductase | NADP + D-threo-Isocitric acid <-> H+ + NADPH + Oxalosuccinate | cytosol | 1.1.1.42 | NC_012781_1_1741 | -
Isocitrate:NADP+ oxidoreductase | NADP + D-erythro-Isocitric acid <-> H+ + NADPH + Oxalosuccinate | cytosol | 1.1.1.42 | NC_012781_1_1741 | -
isocitrate hydro-lyase (cis-aconitate-forming) | Isocitrate <-> H2O + cis-Aconitate | cytosol | 4.2.1.3 | NC_012781_1_17 | -
citrate hydro-lyase (cis-aconitate-forming) | Citrate <-> H2O + cis-Aconitate | cytosol | 4.2.1.3 | NC_012781_1_17 | -
isocitrate hydro-lyase (cis-aconitate-forming) | D-threo-Isocitric acid <-> H2O + cis-Aconitate | cytosol | 4.2.1.3 | NC_012781_1_17 | -
isocitrate hydro-lyase (cis-aconitate-forming) | D-erythro-Isocitric acid <-> H2O + cis-Aconitate | cytosol | 4.2.1.3 | NC_012781_1_17 | -
citrate hydroxymutase | Citrate <-> D-threo-Isocitric acid | cytosol | 4.2.1.3 | NC_012781_1_17 | -
Isocitrate:NADP+ oxidoreductase (decarboxylating) | NADP + D-threo-Isocitric acid -> CO2 + NADPH + 2-Oxoglutarate | cytosol | 1.1.1.42 | NC_012781_1_1741 | -
citrate hydroxymutase | Citrate <-> D-erythro-Isocitric acid | cytosol | 4.2.1.3 | NC_012781_1_17 | -
Isocitrate:NADP+ oxidoreductase (decarboxylating) | NADP + D-erythro-Isocitric acid -> CO2 + NADPH + 2-Oxoglutarate | cytosol | 1.1.1.42 | NC_012781_1_1741 | -